One subsystem of Gut microbiome atlas model msp_0278, a genome-scale metabolic model of Erysipelotrichaceae bacterium 3 1 53 (metagenomic species pangenome msp_0278): 11 reactions.
The model file names no subsystems; reactions are grouped by the subsystem or pathway that their identifiers have in BiGG, VMH, KEGG or MetaCyc, so a group may be only a fragment of its pathway.

reaction | equation | compartment | EC | gene rule | PMID
UDP-N-acetylmuramoyl-L-alanyl-D-glutamyl-L-lysine:alanyl-D-alanine | ATP + Ala-Ala + UDP-N-acetylmuramoyl-L-alanyl-D-glutamyl-L-lysine → ADP + Phosphate + H+ + UDP-N-acetylmuramoyl-L-alanyl-D-glutamyl-L-lysyl-D-alanyl-D-alanine | cytosol | 6.3.2.10 | - | -
UDP-N-acetylmuramoyl-L-alanyl-D-glutamyl-L-lysine:alanyl-D-alanine | ATP + Ala-Ala + UDP-N-acetylmuramoyl-L-alanyl-gamma-D-glutamyl-L-lysine → ADP + Phosphate + H+ + UDPMurAc(oyl-L-Ala-D-gamma-Glu-L-Lys-D-Ala-D-Ala) | cytosol | 6.3.2.10 | - | -
UDPMurAc(oyl-L-Ala-D-gamma-Glu-L-Lys-D-Ala-D-Ala):undecaprenyl- | Undecaprenylphosphate + UDPMurAc(oyl-L-Ala-D-gamma-Glu-L-Lys-D-Ala-D-Ala) ⇌ UMP + MurAc(oyl-L-Ala-D-gamma-Glu-L-Lys-D-Ala-D-Ala)-diphospho- undecaprenol | cytosol | 2.7.8.13 | - | -
UDPMurAc(oyl-L-Ala-D-gamma-Glu-L-Lys-D-Ala-D-Ala):undecaprenyl- | Undecaprenylphosphate + UDP-N-acetylmuramoyl-L-alanyl-D-glutamyl-6-carboxy-L-lysyl-D-alanyl- D-alanine ⇌ UMP + Undecaprenyl-diphospho-N-acetylmuramoyl-L-alanyl-D-glutamyl-meso-2-6-diaminopimeloyl-D-alanyl-D-alanine | cytosol | 2.7.8.13 | - | -
UDP-N-acetylglucosamine-N-acetylmuramyl-(pentapeptide)pyrophosphoryl-undecaprenol N-acetylglucosamine transferase | UDP-N-acetylglucosamine + Undecaprenyl-diphospho-N-acetylmuramoyl-L-alanyl-D-glutamyl-meso-2-6-diaminopimeloyl-D-alanyl-D-alanine ⇌ UDP + Undecaprenyl-diphospho-N-acetylmuramoyl--N-acetylglucosamine-L-ala-D-glu-meso-2-6-diaminopimeloyl-D-ala-D-ala | cytosol | 2.4.1.227 | - | -
UDP-N-acetylglucosamine-N-acetylmuramyl-(pentapeptide)pyrophosphoryl-undecaprenol N-acetylglucosamine transferase | UDP-N-acetylglucosamine + MurAc(oyl-L-Ala-D-gamma-Glu-L-Lys-D-Ala-D-Ala)-diphospho- undecaprenol ⇌ UDP + Undecaprenyl-diphospho-N-acetylmuramoyl-(N-acetylglucosamine)-L-alanyl-gamma-D-glutamyl-L-lysyl-D-alanyl-D-alanine | cytosol | 2.4.1.227 | - | -
Undecaprenyl-diphospho-N-acetylmuramoyl-(N-acetylglucosamine)- | ATP + NH3 + Undecaprenyl-diphospho-N-acetylmuramoyl-(N-acetylglucosamine)-L-alanyl-gamma-D-glutamyl-L-lysyl-D-alanyl-D-alanine → ADP + Phosphate + H+ + Undecaprenyl-diphospho-N-acetylmuramoyl-(N-acetylglucosamine)-L-alanyl-D-isoglutaminyl-L-lysyl-D-alanyl-D-alanine | cytosol | 6.3.1.2 | - | -
L-alanyl-tRNA:undecaprenyl-diphospho-N-acetylmuramoyl-(N-acetylglucosamine)-L-alanyl-gamma-D-glutamyl-L-lysyl-D-alanyl-D-alanine N6-alanyltransferase | Undecaprenyl-diphospho-N-acetylmuramoyl-(N-acetylglucosamine)-L-alanyl-gamma-D-glutamyl-L-lysyl-D-alanyl-D-alanine + L-Alanyl-tRNA ⇌ tRNA(Ala) + Undecaprenyl-diphospho-N-acetylmuramoyl-(N-acetylglucosamine)-L-alanyl-gamma-D-glutamyl-L-lysyl-(L-alanyl)-D-alanyl-D-alanine | cytosol | 2.3.2.10 | - | -
ATP:undecaprenol phosphotransferase | ATP + Undecaprenol → ADP + Undecaprenylphosphate | cytosol | 2.7.1.66 | - | -
Undecaprenyl-diphosphate phosphohydrolase | H2O + Bactoprenyl diphosphate → Phosphate + H+ + Undecaprenylphosphate | cytosol | 3.6.1.27 | - | -
glycyl-tRNA:undecaprenyl-diphospho-N-acetylmuramoyl-(N-acetylglucosamine)-L-alanyl-D-isoglutaminyl-L-lysyl-(glycyl)-D-alanyl-D-alanine glycyltransferase | 2 Glycyl-tRNA(Gly) + Und-PP-MurNAc-(GlcNAc)-L-Ala-D-isoglutaminyl-L-Lys-(Gly)-D-Ala-D-Ala ⇌ 2 tRNA(Gly) + Und-PP-MurNAc-(GlcNAc)-L-Ala-D-isoglutaminyl-L-Lys-(Gly)3-D-Ala-D-Ala | cytosol | 2.3.2.- | - | -

Subsystem: Peptidoglycan biosynthesis